Nitrogen metabolism in an organism or community that the file does not name
Subsystem of SRR9274600.asm1 (Gibbons-Lab/2021_microbiome_course_data), a genome-scale metabolic model of an organism or community that the file does not name. It holds 14 reactions and 11 genes.
The model file names no subsystems; reactions are grouped by the subsystem or pathway that their identifiers have in BiGG, VMH, KEGG or MetaCyc, so a group may be only a fragment of its pathway.

reaction | equation | compartment | EC | gene rule | PMID
Agmatine deaminase | Agmatine + H2O → N-Carbamoylputrescine + Ammonium | cytosol | 3.5.3.12 | k141_102_2 | -
N-carbamoylputrescine amidohydrolase | N-Carbamoylputrescine + 2 H2O + H+ → Bicarbonate + Ammonium + Putrescine | cytosol | - | k141_102_1 | -
Allantoinase | Allantoin + H2O → Allantoate + H+ | cytosol | 3.5.2.5 | k141_125_155 or k141_21_60 | -
Glycine cleavage system, cytosol | CO2 + 5,10-Methylenetetrahydrofolate + NADH + Ammonium → Glycine + NAD+ + 5,6,7,8-Tetrahydrofolate | cytosol | 1.4.4.2, 1.8.1.4, 2.1.2.10 | k141_125_158 | -
NADH:flavorubredoxin oxidoreductase | H+ + NADH + 2 Nitric oxide → H2O + Nitrous oxide + NAD+ | cytosol | 1.7.1.14 | k141_75_70 | -
Nitrous oxide reductase (nadh) | H+ + Nitrous oxide + NADH → H2O + Nitrogen + NAD+ | cytosol | 1.7.99.6 | k141_200_122 | -
Nitrite Reductase (NADPH) | 5 H+ + 3 NADPH + Nitrite → 2 H2O + 3 NADP+ + Ammonium | cytosol | 1.7.1.4 | k141_152_104 | -
Nitrite Reductase (Ubiquinole-8, periplasm) | 2 H+ [periplasm] + Nitrite [periplasm] + 3 Ubiquinol-8 [cytosol] → 2 H2O [periplasm] + Ammonium [periplasm] + 3 Ubiquinone-8 [cytosol] | several | - | k141_202_54 | -
Nitrite Reductase (Menaquinole-8, periplasm) | 2 H+ [periplasm] + 3 Menaquinol 8 [cytosol] + Nitrite [periplasm] → 2 H2O [periplasm] + 3 Menaquinone 8 [cytosol] + Ammonium [periplasm] | several | - | k141_202_54 | -
Nitrite reductase (NADH) | 4 H+ + 3 NADH + Nitrite → H2O + 3 NAD+ + Ammonium hydroxide | cytosol | - | k141_152_104 | -
Nitrite reductase (NADPH) | 4 H+ + 3 NADPH + Nitrite → H2O + 3 NADP+ + Ammonium hydroxide | cytosol | 1.7.1.4 | k141_152_104 | -
Ureidoglycolate hydrolase | H2O + 2 H+ + (-)-Ureidoglycolate → CO2 + Glyoxylate + 2 Ammonium | cytosol | 3.5.1.116, 3.5.3.19 | - | -
Glutamate dehydrogenase (NAD) | L-Glutamate + H2O + NAD+ ⇌ 2-Oxoglutarate + 2 H+ + NADH + Ammonia | cytosol | 1.4.1.2, 1.4.1.3, 1.4.1.4 | k141_75_85 | -
L-glutamate ferredoxin oxidoreductase | 2-Oxoglutarate + 2 Reduced ferredoxin + L-Glutamine + 2 H+ → 2 Oxidized ferredoxin + 2 L-Glutamate | cytosol | 1.4.7.1 | k141_189_16 | -

Genes: k141_102_2, k141_125_155, k141_21_60, k141_102_1, k141_75_85, k141_189_16, k141_125_158, k141_200_122, k141_75_70, k141_152_104, k141_202_54